Organism: Saccharomyces cerevisiae S288C
Source: YMDB

## Reactions of these enzymes among the pathway's metabolites
1. CDP-DG(16:0/16:0) + Glycerol 3-phosphate => PGP(16:0/16:0) + hydron + Cytidine monophosphate; enzyme: CDP-diacylglycerol--glycerol-3-phosphate 3-phosphatidyltransferase (PGS1)
2. PGP(16:0/16:0) + water => phosphate + PG(16:0/16:0); enzyme: Phosphatidylglycerophosphatase GEP4, mitochondrial (GEP4)
3. PG(16:0/16:0) + CDP-DG(16:0/16:0) => Cytidine monophosphate + Hydrogen Ion + CL(10:0/16:1(11Z)/18:0/22:1(11Z)); enzyme: Cardiolipin synthase (CRD1)
4. CL(10:0/16:1(11Z)/18:0/22:1(11Z)) => 1-MLCL(0:0/16:0/16:0/16:0); enzyme: Cld1p (N1P9W4)
5. PA(10:0/16:1(11Z)) + Hydrogen Ion + Cytidine triphosphate => Pyrophosphate + CDP-DG(10:0/16:1(11Z)); enzyme: Phosphatidate cytidylyltransferase (CDS1), Phosphatidate cytidylyltransferase, mitochondrial (TAM41)
6. CDP-DG(10:0/16:1(11Z)) + Glycerol 3-phosphate => PGP(16:0/16:0) + Hydrogen Ion + Cytidine monophosphate; enzyme: CDP-diacylglycerol--glycerol-3-phosphate 3-phosphatidyltransferase (PGS1)
7. 2-MLCL(16:0/16:0/16:0/0:0) => CL(10:0/16:1(11Z)/18:0/22:1(11Z)); enzyme: Taz1p (N1NWI7)

## Proteins
Probable 1-acyl-sn-glycerol-3-phosphate acyltransferase (SLC1, YDL052C, P33333); Glycerol-3-phosphate O-acyltransferase 1 (GPT1, YBL011W, P32784); Glycerol-3-phosphate O-acyltransferase 2 (GPT2, YKR067W, P36148); Lysophospholipid acyltransferase (ALE1, YOR175C, Q08548); CDP-diacylglycerol--glycerol-3-phosphate 3-phosphatidyltransferase (PGS1, YCL004W, P25578); Phosphatidate cytidylyltransferase (CDS1, YBR029C, P38221); Cardiolipin synthase (CRD1, YDL142C, Q07560); Lipase 5 (TGL5, YOR081C, Q12043); Lipase 4 (TGL4, YKR089C, P36165); Phosphatidylglycerophosphatase GEP4, mitochondrial (GEP4, YHR100C, P38812); Taz1p (N1NWI7); Cld1p (N1P9W4); Mitochondrial distribution and morphology protein 35 (MDM35, YKL053C-A, O60200); Mitochondrial distribution and morphology protein 10 (MDM10, YAL010C, P18409); Maintenance of mitochondrial morphology protein 1 (MMM1, YLL006W, P41800); Mitochondrial distribution and morphology protein 34 (MDM34, YGL219C, P53083); Phosphatidate cytidylyltransferase, mitochondrial (TAM41, YGR046W, P53230); Protein UPS1, mitochondrial (UPS1, YLR193C, Q05776); Lysophosphatidic acid:oleoyl-CoA acyltransferase 1 (LOA1, YPR139C, Q06508); Mitochondrial distribution and morphology protein 12 (MDM12, YOL009C, Q92328)

## Metabolites
Coenzyme A; Glycerol 3-phosphate; Pyrophosphate; LPA(16:0/0:0); Cytidine triphosphate; Palmityl-CoA; Dihydroxyacetone phosphate; Cytidine monophosphate; NADPH; NADP; hexadec-2-enoyl-CoA; palmitoyl-CoA; hydron; water; phosphate; PA(16:0/16:1(9Z)); CL(10:0/16:1(11Z)/18:0/22:1(11Z)); 1-MLCL(0:0/16:0/16:0/16:0); 2-MLCL(16:0/16:0/16:0/0:0); CDP-DG(10:0/16:1(11Z)); CDP-DG(16:0/16:0); PA(10:0/16:1(11Z)); PGP(16:0/16:0); PG(16:0/16:0); Glycerone phosphate

Pathway: Cardiolipin Biosynthesis CL(10:0/16:1(11Z)/18:0/22:1(11Z)) (PW005372)